denitrification_state (tracykuper/mimics): One carbon pool by folate
Organism: Pseudomonas aeruginosa UCBPP-PA14
3 reactions and 2 genes.

reaction | equation | compartment | EC | gene rule | PMID
rxn04954: 5,10-methylenetetrahydrofolate reductase (NADH) | NADH + H+ + 5-10-Methylenetetrahydrofolate -> NAD + 5-Methyltetrahydrofolate | default | 1.5.1.20 | metF [PA14_05590] | -
rxn00907: Methylenetetrahydrofolate dehydrogenase (NADP) | NADP + 5-10-Methylenetetrahydrofolate -> NADPH + 5-10-Methenyltetrahydrofolate | default | 1.5.1.5 | folD [PA14_41350] | -
rxn01211: Methenyltetrahydrofolate cyclohydrolase | H2O + 5-10-Methenyltetrahydrofolate -> H+ + 10-Formyltetrahydrofolate | default | 3.5.4.9, 6.3.4.3 | folD [PA14_41350] | -

Genes: metF, folD